GCF_001423985 (apachecolab/GEM-Generation-Pipeline): Transport, solvent extrusion
Organism: an organism or community that the file does not name
15 reactions and 8 genes.
The model file names no subsystems; reactions are grouped by the subsystem or pathway that their identifiers have in BiGG, VMH, KEGG or MetaCyc, so a group may be only a fragment of its pathway.

- Ampicillin [cytosol] + H+ [periplasm] => Ampicillin [extracellular space] + H+ [cytosol]. Ampicilin  transport out via proton antiport TtgABC system  cytoplasmexternal, encoded by (WP_056068960.1 and WP_056073769.1) or (WP_056065710.1 and WP_056067551.1 and WP_056068409.1).
- Ampicillin [periplasm] + H+ [periplasm] => Ampicillin [extracellular space] + H+ [cytosol]. Ampicilin  transport out via proton antiport TtgABC system  periplasmexternal, encoded by (WP_056068960.1 and WP_056073769.1) or (WP_056065710.1 and WP_056067551.1 and WP_056068409.1).
- Chloramphenicol [cytosol] + H+ [periplasm] => Chloramphenicol [extracellular space] + H+ [cytosol]. Chloramphenicol extrusion, encoded by (WP_056068960.1 and WP_056073769.1) or (WP_056065710.1 and WP_056067551.1 and WP_056068409.1).
- Formaldehyde [cytosol] + H+ [periplasm] => Formaldehyde [extracellular space] + H+ [cytosol]. Formaldehyde extrusion pump, encoded by WP_056067551.1 and WP_056067553.1 and WP_082482168.1.
- Formaldehyde [cytosol] + H+ [periplasm] => Formaldehyde [periplasm] + H+ [cytosol]. Formaldehyde extrusion  pp, encoded by WP_056072702.1.
- H+ [periplasm] + Indole 3 acetate [cytosol] => H+ [cytosol] + Indole 3 acetate [periplasm]. Indole 3 acetic acid export  periplasm, no gene assigned.
- H+ [periplasm] + Indole [cytosol] => H+ [cytosol] + Indole [extracellular space]. Indole transport out via proton antiport  cytosolexternal, encoded by (WP_056068960.1 and WP_056073769.1) or (WP_056065710.1 and WP_056067551.1 and WP_056068409.1).
- H+ [periplasm] + Indole [periplasm] => H+ [cytosol] + Indole [extracellular space]. Indole transport out via proton antiport  periplasmexternal, encoded by (WP_056068960.1 and WP_056073769.1) or (WP_056065710.1 and WP_056067551.1 and WP_056068409.1).
- H+ [periplasm] + M-Xylene [cytosol] => H+ [cytosol] + M-Xylene [extracellular space]. M xylene  transport out via proton antiport  cytosolexternal, encoded by (WP_056068960.1 and WP_056073769.1) or (WP_056065710.1 and WP_056067551.1 and WP_056068409.1).
- H+ [periplasm] + M-Xylene [periplasm] => H+ [cytosol] + M-Xylene [extracellular space]. M xylene transport out via proton antiport  periplasmexternal, encoded by (WP_056068960.1 and WP_056073769.1) or (WP_056065710.1 and WP_056067551.1 and WP_056068409.1).
- H+ [periplasm] + P-methyltoluene [cytosol] => H+ [cytosol] + P-methyltoluene [extracellular space]. P xylene  transport out via proton antiport  cytosolexternal, encoded by (WP_056068960.1 and WP_056073769.1) or (WP_056065710.1 and WP_056067551.1 and WP_056068409.1).
- H+ [periplasm] + P-methyltoluene [periplasm] => H+ [cytosol] + P-methyltoluene [extracellular space]. P xylene transport out via proton antiport  periplasmexternal, encoded by (WP_056068960.1 and WP_056073769.1) or (WP_056065710.1 and WP_056067551.1 and WP_056068409.1).
- H+ [periplasm] + Toluene [cytosol] => H+ [cytosol] + Toluene [extracellular space]. Toluene  transport out via proton antiport  cytosolexternal, encoded by (WP_056068960.1 and WP_056073769.1) or (WP_056065710.1 and WP_056067551.1 and WP_056068409.1).
- H+ [periplasm] + Toluene [periplasm] => H+ [cytosol] + Toluene [extracellular space]. Toluene transport out via proton antiport  periplasmexternal, encoded by (WP_056068960.1 and WP_056073769.1) or (WP_056065710.1 and WP_056067551.1 and WP_056068409.1).
- H+ [periplasm] + Tetracycline [cytosol] => H+ [cytosol] + Tetracycline [extracellular space]. Tetracycline transport via TtgABC  system, encoded by (WP_056068960.1 and WP_056073769.1) or (WP_056065710.1 and WP_056067551.1 and WP_056068409.1).